Cardiolipin Biosynthesis CL(22:5(7Z,10Z,13Z,16Z,19Z)/16:1(9Z)/22:6(4Z,7Z,10Z,13Z,16Z,19Z)/22:5(7Z,10Z,13Z,16Z,19Z)) (SMP0072482, PW073498)

Organism: Mus musculus
Category: Metabolic

Summary:
Cardiolipin (CL) is an important component of the inner mitochondrial membrane where it constitutes about 20% of the total lipid composition. It is essential for the optimal function of numerous enzymes that are involved in mitochondrial energy metabolism (Wikipedia). Cardiolipin biosynthesis occurs mainly in the mitochondria, but there also exists an alternative synthesis route for CDP-diacylglycerol that takes place in the endoplasmic reticulum. This second route may supplement this pathway. All membrane-localized enzymes are coloured dark green in the image. First, dihydroxyacetone phosphate (or glycerone phosphate) from glycolysis is used by the cytosolic enzyme glycerol-3-phosphate dehydrogenase [NAD(+)] to synthesize sn-glycerol 3-phosphate. Second, the mitochondrial outer membrane enzyme glycerol-3-phosphate acyltransferase esterifies an acyl-group to the sn-1 position of sn-glycerol 3-phosphate to form 1-acyl-sn-glycerol 3-phosphate (lysophosphatidic acid or LPA). Third, the enzyme 1-acyl-sn-glycerol-3-phosphate acyltransferase converts LPA into phosphatidic acid (PA or 1,2-diacyl-sn-glycerol 3-phosphate) by esterifying an acyl-group to the sn-2 position of the glycerol backbone. PA is then transferred to the inner mitochondrial membrane to continue cardiolipin synthesis. Fourth, magnesium-dependent phosphatidate cytidylyltransferase catalyzes the conversion of PA into CDP-diacylglycerol. Fifth, CDP-diacylglycerol--glycerol-3-phosphate 3-phosphatidyltransferase synthesizes phosphatidylglycerophosphate (PGP). Sixth, phosphatidylglycerophosphatase and protein-tyrosine phosphatase dephosphorylates PGP to form phosphatidylglycerol (PG). Last, cardiolipin synthase catalyzes the synthesis of cardiolipin by transferring a phosphatidyl group from a second CDP-diacylglycerol to PG. It requires a divalent metal cation cofactor.

Proteins:
Glycerol-3-phosphate acyltransferase 1, mitochondrial (Gpam, Q61586); Phosphatidylglycerophosphatase and protein-tyrosine phosphatase 1 (Ptpmt1, Q66GT5); CDP-diacylglycerol--glycerol-3-phosphate 3-phosphatidyltransferase, mitochondrial (Pgs1, Q8BHF7); Phosphatidate cytidylyltransferase 2 (Cds2, Q99L43); 1-acyl-sn-glycerol-3-phosphate acyltransferase epsilon (Agpat5, Q9D1E8); Cardiolipin synthase (CMP-forming) (Crls1, Q80ZM8); Glycerol-3-phosphate dehydrogenase [NAD(+)], cytoplasmic (Gpd1, P13707)

Metabolites:
CDP-DG(22:5(7Z,10Z,13Z,16Z,19Z)/16:1(9Z)); CDP-DG(22:6(4Z,7Z,10Z,13Z,16Z,19Z)/22:5(7Z,10Z,13Z,16Z,19Z)); CL(22:5(7Z,10Z,13Z,16Z,19Z)/16:1(9Z)/22:6(4Z,7Z,10Z,13Z,16Z,19Z)/22:5(7Z,10Z,13Z,16Z,19Z)); Clupanodonoyl-CoA; Coenzyme A; Cytidine monophosphate; Cytidine triphosphate; Dihydroxyacetone phosphate; Glycerol 3-phosphate; Hydrogen Ion; LPA(22:5(7Z,10Z,13Z,16Z,19Z)/0:0); NAD; NADH; PA(22:5(7Z,10Z,13Z,16Z,19Z)/16:1(9Z)); PG(22:5(7Z,10Z,13Z,16Z,19Z)/16:1(9Z)); PGP(22:5(7Z,10Z,13Z,16Z,19Z)/16:1(9Z)); Palmitoleyl-CoA; Phosphate; Pyrophosphate; Water

Reactions and transport:
1. NADH + Dihydroxyacetone phosphate + Hydrogen Ion => NAD + Glycerol 3-phosphate; catalysed by Glycerol-3-phosphate dehydrogenase [NAD(+)], cytoplasmic (Gpd1)
2. Clupanodonoyl-CoA + Glycerol 3-phosphate => Coenzyme A + LPA(22:5(7Z,10Z,13Z,16Z,19Z)/0:0); catalysed by Glycerol-3-phosphate acyltransferase 1, mitochondrial (Gpam)
3. LPA(22:5(7Z,10Z,13Z,16Z,19Z)/0:0) + Palmitoleyl-CoA => Coenzyme A + PA(22:5(7Z,10Z,13Z,16Z,19Z)/16:1(9Z)); catalysed by 1-acyl-sn-glycerol-3-phosphate acyltransferase epsilon (Agpat5)
4. Transport: PA(22:5(7Z,10Z,13Z,16Z,19Z)/16:1(9Z)) [Mitochondrial Outer Membrane] => PA(22:5(7Z,10Z,13Z,16Z,19Z)/16:1(9Z)) [Mitochondrial Inner Membrane]
5. Cytidine triphosphate + PA(22:5(7Z,10Z,13Z,16Z,19Z)/16:1(9Z)) => Pyrophosphate + CDP-DG(22:5(7Z,10Z,13Z,16Z,19Z)/16:1(9Z)); catalysed by Phosphatidate cytidylyltransferase 2 (Cds2); EC 2.7.7.41
6. Glycerol 3-phosphate + CDP-DG(22:5(7Z,10Z,13Z,16Z,19Z)/16:1(9Z)) => Cytidine monophosphate + PGP(22:5(7Z,10Z,13Z,16Z,19Z)/16:1(9Z)); catalysed by CDP-diacylglycerol--glycerol-3-phosphate 3-phosphatidyltransferase, mitochondrial (Pgs1); EC 2.7.8.5
7. Water + PGP(22:5(7Z,10Z,13Z,16Z,19Z)/16:1(9Z)) => PG(22:5(7Z,10Z,13Z,16Z,19Z)/16:1(9Z)) + Phosphate; catalysed by Phosphatidylglycerophosphatase and protein-tyrosine phosphatase 1 (Ptpmt1)
8. PG(22:5(7Z,10Z,13Z,16Z,19Z)/16:1(9Z)) + CDP-DG(22:6(4Z,7Z,10Z,13Z,16Z,19Z)/22:5(7Z,10Z,13Z,16Z,19Z)) => Cytidine monophosphate + CL(22:5(7Z,10Z,13Z,16Z,19Z)/16:1(9Z)/22:6(4Z,7Z,10Z,13Z,16Z,19Z)/22:5(7Z,10Z,13Z,16Z,19Z)); catalysed by Cardiolipin synthase (CMP-forming) (Crls1)

Linked pathways:
Glycolysis via Dihydroxyacetone phosphate